Path2Models BMID000000141804: Linoleic acid metabolism
Organism: Sulfurimonas autotrophica (strain ATCC BAA-671 / DSM 16294 / JCM 11897 / OK10)
1 reaction and 1 gene.
The model assigns no subsystems; reactions are grouped by the KEGG pathway of their KEGG reaction, so a group may be only a fragment of its pathway. Arrows are two-way because the pipeline did not curate directions.

1. Phosphatidylcholine 2-acylhydrolase, EC 3.1.1.4
   linoleate + 1-acylglycerophosphocholine ⇌ a 1,2-diacyl-sn-glycero-3-phosphocholine + H2O  (intracellular)
   Genes: Saut_1409